# Nucleotide metabolism - Helicobacter pylori J99
KEGG pathway hpj01232
Organism: Helicobacter pylori J99 (Prokaryotes > Bacteria > Campylobacterota > Helicobacter)
The steps and any description are KEGG's general ones. This genome's genes are matched to them by orthology.
Class: Pathway map

Deoxyribonucleotide biosynthesis, ADP/GDP/CDP/UDP => dATP/dGTP/dCTP/dUTP (module M00053, complete in this genome)
1) ADP => dADP. dADP + Thioredoxin disulfide + H2O <=> Thioredoxin + ADP (R02017, EC 1.17.4.1). Catalysed by ribonucleoside-diphosphate reductase alpha chain: nrdA (jhp_0621); ribonucleoside-diphosphate reductase beta chain: nrdB (jhp_1016).
2) dADP <=> dATP. ATP + dADP <=> ADP + dATP (R01137, EC 2.7.4.6). Catalysed by nucleoside-diphosphate kinase: ndk (jhp_0184).
3) New starting compound: GDP => dGDP. dGDP + Thioredoxin disulfide + H2O <=> GDP + Thioredoxin (R02019, EC 1.17.4.1). Catalysed by ribonucleoside-diphosphate reductase alpha chain: nrdA; ribonucleoside-diphosphate reductase beta chain: nrdB.
4) dGDP <=> dGTP. ATP + dGDP <=> ADP + dGTP (R01857, EC 2.7.4.6). Catalysed by nucleoside-diphosphate kinase: ndk.
5) New starting compound: CDP => dCDP. dCDP + Thioredoxin disulfide + H2O <=> Thioredoxin + CDP (R02024, EC 1.17.4.1). Catalysed by ribonucleoside-diphosphate reductase alpha chain: nrdA; ribonucleoside-diphosphate reductase beta chain: nrdB.
6) dCDP <=> dCTP. ATP + dCDP <=> ADP + dCTP (R02326, EC 2.7.4.6). Catalysed by nucleoside-diphosphate kinase: ndk.
7) New starting compound: UDP <=> dUDP. dUDP + Thioredoxin disulfide + H2O <=> Thioredoxin + UDP (R02018, EC 1.17.4.1). Catalysed by ribonucleoside-diphosphate reductase alpha chain: nrdA; ribonucleoside-diphosphate reductase beta chain: nrdB.
8) dUDP <=> dUTP. ATP + dUDP <=> ADP + dUTP (R02331, EC 2.7.4.6). Catalysed by nucleoside-diphosphate kinase: ndk.

Pyrimidine deoxyribonucleotide biosynthesis, UDP => dTTP (module M00938, complete in this genome)
1) UDP <=> dUDP. Reaction R02018 (nrdA, nrdB), as in step 7 of module M00053.
2) dUDP <=> dUTP. Reaction R02331 (ndk), as in step 8 of module M00053.
3) dUTP => dUMP. dUTP + H2O <=> dUMP + Diphosphate (R02100, EC 3.6.1.23). Catalysed by dUTP diphosphatase: dut (jhp_0799).
4) dUMP => dTMP. 5,10-Methylenetetrahydrofolate + dUMP + NADPH + H+ <=> Tetrahydrofolate + dTMP + NADP+ (R06613, EC 2.1.1.148). Catalysed by thymidylate synthase (FAD): jhp_1421.
5) dTMP => dTDP. ATP + dTMP <=> ADP + dTDP (R02094, EC 2.7.4.9). Catalysed by dTMP kinase: tmk (jhp_1367).
6) dTDP <=> dTTP. ATP + dTDP <=> ADP + dTTP (R02093, EC 2.7.4.6). Catalysed by nucleoside-diphosphate kinase: ndk.

Guanine ribonucleotide biosynthesis, IMP => GDP,GTP (module M00050, complete in this genome)
1) IMP => Xanthosine 5'-phosphate. IMP + NAD+ + H2O <=> Xanthosine 5'-phosphate + NADH + H+ (R01130, EC 1.1.1.205). Catalysed by IMP dehydrogenase: guaB (jhp_0768).
2) Xanthosine 5'-phosphate => GMP. ATP + Xanthosine 5'-phosphate + Ammonia <=> AMP + Diphosphate + GMP (R01230, EC 6.3.5.2). Catalysed by GMP synthase (glutamine-hydrolysing): guaA (jhp_0972). Alternatively: ATP + Xanthosine 5'-phosphate + L-Glutamine + H2O <=> AMP + Diphosphate + GMP + L-Glutamate (R01231, EC 6.3.5.2). Catalysed by GMP synthase (glutamine-hydrolysing): guaA.
3) GMP <=> GDP. ATP + GMP <=> ADP + GDP (R00332, EC 2.7.4.8). Catalysed by guanylate kinase: gmk (jhp_0304).
4) GDP <=> GTP. ATP + GDP <=> ADP + GTP (R00330, EC 2.7.4.6). Catalysed by nucleoside-diphosphate kinase: ndk.

Pyrimidine ribonucleotide biosynthesis, UMP => UDP/UTP,CDP/CTP (module M00052, complete in this genome)
1) UMP <=> UDP. ATP + UMP <=> ADP + UDP (R00158, EC 2.7.4.22). Catalysed by uridylate kinase: pyrH (jhp_0714).
2) UDP <=> UTP. ATP + UDP <=> ADP + UTP (R00156, EC 2.7.4.6). Catalysed by nucleoside-diphosphate kinase: ndk.
3) UTP => CTP. ATP + UTP + Ammonia <=> ADP + Orthophosphate + CTP (R00571, EC 6.3.4.2). Catalysed by CTP synthase: pyrG (jhp_0323). Alternatively: ATP + UTP + L-Glutamine + H2O <=> ADP + Orthophosphate + CTP + L-Glutamate (R00573, EC 6.3.4.2). Catalysed by CTP synthase: pyrG.
4) CTP <=> CDP. ATP + CDP <=> ADP + CTP (R00570, EC 2.7.4.6). Catalysed by nucleoside-diphosphate kinase: ndk.

Adenine ribonucleotide biosynthesis, IMP => ADP,ATP (module M00049, complete in this genome)
1) IMP => N6-(1,2-Dicarboxyethyl)-AMP. GTP + IMP + L-Aspartate <=> GDP + Orthophosphate + N6-(1,2-Dicarboxyethyl)-AMP (R01135, EC 6.3.4.4). Catalysed by adenylosuccinate synthase: purA (jhp_0239).
2) N6-(1,2-Dicarboxyethyl)-AMP => AMP. N6-(1,2-Dicarboxyethyl)-AMP <=> Fumarate + AMP (R01083, EC 4.3.2.2). Catalysed by adenylosuccinate lyase: purB (jhp_1039).
3) AMP <=> ADP. ATP + AMP <=> 2 ADP (R00127, EC 2.7.4.3). Catalysed by adenylate kinase: adk (jhp_0561).
4) ADP <=> ATP. ATP + NDP <=> ADP + Nucleoside triphosphate (R00331, EC 2.7.4.6). Catalysed by nucleoside-diphosphate kinase: ndk.

Guanine ribonucleotide degradation, GMP => Urate (module M00959, partly present)
1) GMP => Guanosine. GMP + H2O <=> Guanosine + Orthophosphate (R01227, EC 3.1.3.5). Catalysed by 5'/3'-nucleotidase: surE (jhp_0865).
2) Guanosine <=> Guanine. Guanosine + Orthophosphate <=> Guanine + alpha-D-Ribose 1-phosphate (R02147, EC 2.4.2.1). Catalysed by purine-nucleoside phosphorylase: deoD (jhp_1104).
3) Guanine => Xanthine. Reaction R01676. No gene is listed for this step.
4) Xanthine => Urate. Reaction R02103 or R02107. No gene is listed for this step.

Further reactions
IMP => Inosine. IMP + H2O <=> Inosine + Orthophosphate (R01126, EC 3.1.3.5). Catalysed by 5'/3'-nucleotidase: surE.
AMP => Adenosine. AMP + H2O <=> Adenosine + Orthophosphate (R00183, EC 3.1.3.5). Catalysed by 5'/3'-nucleotidase: surE.
Inosine <=> Hypoxanthine. Inosine + Orthophosphate <=> Hypoxanthine + alpha-D-Ribose 1-phosphate (R01863, EC 2.4.2.1). Catalysed by purine-nucleoside phosphorylase: deoD.
Adenine <=> AMP. AMP + Diphosphate <=> Adenine + 5-Phospho-alpha-D-ribose 1-diphosphate (R00190, EC 2.4.2.7). Catalysed by adenine phosphoribosyltransferase: apt (jhp_0519).
GMP => IMP. IMP + Ammonia + NADP+ <=> GMP + NADPH + H+ (R01134, EC 1.7.1.7). Catalysed by GMP reductase: guaC (jhp_0790).
dGMP => Deoxyguanosine. dGMP + H2O <=> Deoxyguanosine + Orthophosphate (R01968, EC 3.1.3.5). Catalysed by 5'/3'-nucleotidase: surE.
Deoxyguanosine <=> Guanine. Deoxyguanosine + Orthophosphate <=> Guanine + 2-Deoxy-D-ribose 1-phosphate (R01969, EC 2.4.2.1). Catalysed by purine-nucleoside phosphorylase: deoD.
Guanine => GMP. GMP + Diphosphate <=> Guanine + 5-Phospho-alpha-D-ribose 1-diphosphate (R01229, EC 2.4.2.22). Catalysed by xanthine phosphoribosyltransferase: gpt (jhp_0672).
dGMP <=> dGDP. ATP + dGMP <=> ADP + dGDP (R02090, EC 2.7.4.8). Catalysed by guanylate kinase: gmk.
UMP => Uridine. UMP + H2O <=> Uridine + Orthophosphate (R00963, EC 3.1.3.5). Catalysed by 5'/3'-nucleotidase: surE.
CMP => Cytidine. CMP + H2O <=> Cytidine + Orthophosphate (R00511, EC 3.1.3.5). Catalysed by 5'/3'-nucleotidase: surE.
dUMP => dUDP. ATP + dUMP <=> ADP + dUDP (R02098, EC 2.7.4.9). Catalysed by dTMP kinase: tmk.
dUMP => Deoxyuridine. dUMP + H2O <=> Deoxyuridine + Orthophosphate (R02102, EC 3.1.3.5). Catalysed by 5'/3'-nucleotidase: surE.
dCMP => Deoxycytidine. dCMP + H2O <=> Deoxycytidine + Orthophosphate (R01664, EC 3.1.3.5). Catalysed by 5'/3'-nucleotidase: surE.
dCTP => dUTP. dCTP + H2O <=> dUTP + Ammonia (R02325, EC 3.5.4.13). Catalysed by dCTP deaminase: dcd (jhp_1009).
dTMP => Thymidine. dTMP + H2O <=> Thymidine + Orthophosphate (R01569, EC 3.1.3.5). Catalysed by 5'/3'-nucleotidase: surE.
dTTP => dTMP. dTTP + H2O <=> dTMP + Diphosphate (R11323, EC 3.6.1.-). Catalysed by nucleoside triphosphate pyrophosphatase: jhp_1161.
Adenosine <=> Adenine. Adenosine + Orthophosphate <=> Adenine + alpha-D-Ribose 1-phosphate (R01561, EC 2.4.2.1). Catalysed by purine-nucleoside phosphorylase: deoD.
Xanthine => Xanthosine 5'-phosphate. Xanthosine 5'-phosphate + Diphosphate <=> Xanthine + 5-Phospho-alpha-D-ribose 1-diphosphate (R02142, EC 2.4.2.22). Catalysed by xanthine phosphoribosyltransferase: gpt.
Xanthosine 5'-phosphate => Xanthosine. Xanthosine 5'-phosphate + H2O <=> Xanthosine + Orthophosphate (R02719, EC 3.1.3.5). Catalysed by 5'/3'-nucleotidase: surE.
Xanthosine <=> Xanthine. Xanthosine + Orthophosphate <=> Xanthine + alpha-D-Ribose 1-phosphate (R02297, EC 2.4.2.1). Catalysed by purine-nucleoside phosphorylase: deoD.
UTP => UMP. UTP + H2O <=> UMP + Diphosphate (R00662, EC 3.6.1.-). Catalysed by nucleoside triphosphate pyrophosphatase: jhp_1161.
CTP => CMP. CTP + H2O <=> CMP + Diphosphate (R00515, EC 3.6.1.-). Catalysed by nucleoside triphosphate pyrophosphatase: jhp_1161.
dIDP <=> dITP. ATP + dIDP <=> ADP + dITP (R03530, EC 2.7.4.6). Catalysed by nucleoside-diphosphate kinase: ndk.
2'-Deoxyinosine 5'-phosphate => Deoxyinosine. 2'-Deoxyinosine 5'-phosphate + H2O <=> Deoxyinosine + Orthophosphate (R12958, EC 3.1.3.5). Catalysed by 5'/3'-nucleotidase: surE.
Deoxyinosine <=> Hypoxanthine. Deoxyinosine + Orthophosphate <=> Hypoxanthine + 2-Deoxy-D-ribose 1-phosphate (R02748, EC 2.4.2.1). Catalysed by purine-nucleoside phosphorylase: deoD.
IDP <=> ITP. ATP + IDP <=> ADP + ITP (R00722, EC 2.7.4.6). Catalysed by nucleoside-diphosphate kinase: ndk.
dAMP <=> dADP. ATP + dAMP <=> ADP + dADP (R01547, EC 2.7.4.3). Catalysed by adenylate kinase: adk.
dAMP => Deoxyadenosine. dAMP + H2O <=> Deoxyadenosine + Orthophosphate (R02088, EC 3.1.3.5). Catalysed by 5'/3'-nucleotidase: surE.
Deoxyadenosine <=> Adenine. Deoxyadenosine + Orthophosphate <=> Adenine + 2-Deoxy-D-ribose 1-phosphate (R02557, EC 2.4.2.1). Catalysed by purine-nucleoside phosphorylase: deoD.

Modules complete in this genome
Adenine ribonucleotide biosynthesis, IMP => ADP,ATP (M00049)
Guanine ribonucleotide biosynthesis, IMP => GDP,GTP (M00050)
Pyrimidine ribonucleotide biosynthesis, UMP => UDP/UTP,CDP/CTP (M00052)
Deoxyribonucleotide biosynthesis, ADP/GDP/CDP/UDP => dATP/dGTP/dCTP/dUTP (M00053)
Pyrimidine deoxyribonucleotide biosynthesis, UDP => dTTP (M00938)
